Cardiolipin Biosynthesis CL(15:0/15:0/a-15:0/a-17:0) (SMP0204502)

Organism: Homo sapiens
Category: Metabolite Pathway / Metabolic

Summary
Cardiolipin (CL) is an important component of the inner mitochondrial membrane where it constitutes about 20% of the total lipid composition. It is essential for the optimal function of numerous enzymes that are involved in mitochondrial energy metabolism (Wikipedia). Cardiolipin biosynthesis occurs mainly in the mitochondria, but there also exists an alternative synthesis route for CDP-diacylglycerol that takes place in the endoplasmic reticulum. This second route may supplement this pathway. All membrane-localized enzymes are coloured dark green in the image. First, dihydroxyacetone phosphate (or glycerone phosphate) from glycolysis is used by the cytosolic enzyme glycerol-3-phosphate dehydrogenase [NAD(+)] to synthesize sn-glycerol 3-phosphate. Second, the mitochondrial outer membrane enzyme glycerol-3-phosphate acyltransferase esterifies an acyl-group to the sn-1 position of sn-glycerol 3-phosphate to form 1-acyl-sn-glycerol 3-phosphate (lysophosphatidic acid or LPA). Third, the enzyme 1-acyl-sn-glycerol-3-phosphate acyltransferase converts LPA into phosphatidic acid (PA or 1,2-diacyl-sn-glycerol 3-phosphate) by esterifying an acyl-group to the sn-2 position of the glycerol backbone. PA is then transferred to the inner mitochondrial membrane to continue cardiolipin synthesis. Fourth, magnesium-dependent phosphatidate cytidylyltransferase catalyzes the conversion of PA into CDP-diacylglycerol. Fifth, CDP-diacylglycerol--glycerol-3-phosphate 3-phosphatidyltransferase synthesizes phosphatidylglycerophosphate (PGP). Sixth, phosphatidylglycerophosphatase and protein-tyrosine phosphatase dephosphorylates PGP to form phosphatidylglycerol (PG). Last, cardiolipin synthase catalyzes the synthesis of cardiolipin by transferring a phosphatidyl group from a second CDP-diacylglycerol to PG. It requires a divalent metal cation cofactor.

Metabolites
CDP-DG(15:0/15:0); CDP-DG(a-15:0/a-17:0); Coenzyme A; Cytidine monophosphate; Cytidine triphosphate; Dihydroxyacetone phosphate; Glycerol 3-phosphate; Hydrogen Ion; LysoPA(15:0/0:0); NAD; NADH; PA(15:0/15:0); Pentadecanoyl-CoA; PG(16:0/16:0); PGP(15:0/15:0); Phosphate; Pyrophosphate; Water

References
PMID 16678169, PMID 21173190, PMID 22409430, PMID 18238778, PMID 16460752, PMID 24549054, PMID 7772607, PMID 14702039, PMID 17974005